blankName (QuantitativeBiology/ai-hackathon-humangem): Serotonin and melatonin biosynthesis
Organism: Homo sapiens
20 reactions and 54 genes.

1. L-tryptophan,tetrahydrobiopterin:oxygen oxidoreductase(5-hydroxylating) (MAR04537), EC 1.14.16.4
   O2 + tetrahydrobiopterin + tryptophan => 4alpha-hydroxytetrahydrobiopterin + 5-hydroxy-L-tryptophan  (cytosol)
   Genes: TPH1 or TPH2

2. 5-Hydroxy-L-tryptophan decarboxy-lyase (MAR04545), EC 4.1.1.28
   5-hydroxy-L-tryptophan + H+ => CO2 + serotonin  (cytosol)
   Genes: DDC
   Evidence: PMID 11513473

3. acetyl-CoA:aralkylamine N-acetyltransferase (MAR04546), EC 2.3.1.87
   acetyl-CoA + serotonin => CoA + H+ + N-acetyl-serotonin  (cytosol)
   Genes: AANAT

4. S-adenosyl-L-homocysteine:N-acetylserotonin O-methyltransferase (MAR04547), EC 2.1.1.4
   N-acetyl-serotonin + SAM => H+ + melatonin + SAH  (cytosol)
   Genes: ASMT

5. melatonin,NADPH---hemoprotein reductase:oxygen oxidoreductase (MAR04548), EC 1.14.14.1
   6-hydroxymelatonin + H+ <=> hydroxide + melatonin  (cytosol)
   Genes: CYP1B1 or CYP1A1 or CYP1A2
   Evidence: PMID 12044950

6. MAR04552
   hydroxide + melatonin <=> melatonin radical  (cytosol)
   Evidence: PMID 12044950

7. MAR04553
   cyclic-3-hydroxymelatonin + H2O <=> hydroxide + melatonin radical  (cytosol)
   Evidence: PMID 12044950

8. melatonin:oxygen 2,3-dioxygenase (indole-decyclizing) (MAR04550), EC 1.13.11.52
   melatonin + O2 => formyl-N-acetyl-5-methoxykynurenamine  (cytosol)
   Genes: IDO1 or IDO2
   Evidence: PMID 12044950, 12044950

9. MAR04551
   2 formyl-N-acetyl-5-methoxykynurenamine + H2O2 => CO2 + formate + H+ + 2 N-acetyl-5-methoxykynuramine  (cytosol)
   Evidence: PMID 12044950

10. MAR04554
   6-hydroxy-1,2,3,4-tetrahydro-beta-carboline + H2O <=> formaldehyde + serotonin  (cytosol)
   Evidence: PMID 8891913

11. S-Adenosyl-L-methionine:amine N-methyltransferase (MAR04555), EC 2.1.1.49
   SAM + serotonin => H+ + N-methylserotonin + SAH  (cytosol)
   Genes: INMT

12. S-Adenosyl-L-methionine:amine N-methyltransferase (MAR04556), EC 2.1.1.49
   N-methylserotonin + SAM <=> bufotenine + 2 H+ + SAH  (cytosol)
   Genes: INMT

13. 5-hydroxytryptamine:oxygen 2,3-dioxygenase (indole-decyclizing) (MAR04557), EC 1.13.11.52
   O2 + serotonin => formyl-5-hydroxykynurenamine  (cytosol)
   Genes: IDO1 or IDO2

14. 5-Hydroxytryptamine:oxygen oxidoreductase(deaminating)(flavin-containing) (MAR04558), EC 1.4.3.4
   H2O + O2 + serotonin => 5-hydroxyindoleacetaldehyde + H+ + H2O2 + NH3  (cytosol)
   Genes: MAOB or MAOA

15. 5-Hydroxyindoleacetaldehyde:NAD+ oxidoreductase (MAR04559), EC 1.2.1.3
   5-hydroxyindoleacetaldehyde + H2O + NAD+ => 5-hydroxyindoleacetate + 2 H+ + NADH  (cytosol)
   Genes: ALDH3A2 or ALDH2 or ALDH1B1 or ALDH9A1 or ALDH7A1
   Evidence: PMID 8155713, 8605195

16. S-Adenosyl-L-methionine:N-acetylserotonin O-methyltransferase (MAR04564), EC 2.1.1.4
   5-hydroxyindoleacetate + SAM => 5-methoxyindoleacetate + H+ + SAH  (cytosol)
   Genes: ASMT

17. 5-hydroxyindoleacetaldehyde:oxygen oxidoreductase (MAR04560), EC 1.2.3.1
   5-hydroxyindoleacetaldehyde + H2O + O2 => 5-hydroxyindoleacetate + H+ + H2O2  (cytosol)
   Genes: AOX1
   Evidence: PMID 11569919, 16143537

18. MAR04561, EC 1.1.1.1
   5-hydroxyindoleacetaldehyde + H+ + NADPH <=> 5-hydroxytryptophol + NADP+  (cytosol)
   Genes: ADHFE1 or ADH6 or ADH1A or ADH7 or ADH1B or ADH5 or ADH4 or ADH1C
   Evidence: PMID 10336614, 10336614, 10336614

19. MAR04563, EC 2.1.1.6
   5-hydroxytryptophol + SAM => 5-methoxytryptophol + H+ + SAH  (cytosol)
   Genes: COMT or LRRC51
   Evidence: PMID 7743212, 11821057

20. MAR04549, EC 2.8.2.-
   6-hydroxymelatonin-sulfate + H+ <=> 6-hydroxymelatonin + sulfite  (cytosol)
   Genes: NDST1 or UST or CHST10 or CHST8 or SULT4A1 or CHST5 or HS6ST1 or NDST4 or CHST4 or CHST7 or HS2ST1 or CHST9 or GAL3ST2 or NDST3 or NDST2 or HS6ST2 or SULT1B1 or CHST2 or GAL3ST3 or CHST6 or HS6ST3 or GAL3ST4 or SULT1C4 or SULT1C2 or SULT1A3